Glycerophospholipid metabolism in Escherichia coli P0302293 10 (part 2 of 2)
Subsystem of AGORA2 Escherichia coli P0302293 10, a genome-scale metabolic model of Escherichia coli P0302293 10, version 2.01. It holds 190 reactions and 28 genes.

98. anteisoheptadecanoyl-CDPdiacylglycerolsn-glycerol-3-phosphate 3-phosphatidyltransferase (PGSAAI17), EC 2.7.8.5
   CDP-1,2-dianteisoheptadecanoylglycerol (14-methyl-hexadecanoyl, anteiso-C17) + Glycerol 3-phosphate -> CMP + H+ + Phosphatidylglycerophosphate (14-methyl-hexadecanoyl, anteiso-C17)  (cytosol)
   Genes: ECP030229310_RS13385 or ECP030229310_RS10725
   MetaNetX MNXR28717

99. anteisoheptadecanoyl-Phosphatidylglycerophosphate phosphohydrolase (PGPPAI17), EC 3.1.3.27
   H2O + Phosphatidylglycerophosphate (14-methyl-hexadecanoyl, anteiso-C17) -> Phosphatidylglycerol (14-methyl-hexadecanoyl, anteiso-C17) + phosphate  (cytosol)
   Genes: ECP030229310_RS04810 or ECP030229310_RS10210
   MetaNetX MNXR28723

100. anteisoheptadecanoyl-CDPdiacylglycerol-serine O-phosphatidyltransferase (PSSAAI17), EC 2.7.8.8
   CDP-1,2-dianteisoheptadecanoylglycerol (14-methyl-hexadecanoyl, anteiso-C17) + L-serine -> CMP + H+ + Phosphatidylserine (14-methyl-hexadecanoyl, anteiso-C17)  (cytosol)
   Genes: ECP030229310_RS16660
   MetaNetX MNXR28684

101. anteisoheptadecanoyl-phosphatidylserine decarboxylase (PSDAI17), EC 4.1.1.65
   H+ + Phosphatidylserine (14-methyl-hexadecanoyl, anteiso-C17) -> CO2 + Phosphatidylethanolamine (14-methyl-hexadecanoyl, anteiso-C17)  (cytosol)
   Genes: ECP030229310_RS24755
   MetaNetX MNXR28690

102. isotetradecanoyl-glycerol-3-phosphate O-acyltransferase (G3PATI14), EC 2.3.1.15
   Glycerol 3-phosphate + H+ + fa1coa,Iso-C14:0 CoA Isotetradecanoyl-CoA -> 1-isotetradecanoyl-sn-glycerol 3-phosphate (12-methyl-tridecanoyl, iso-C14) + CoA  (cytosol)
   Genes: ECP030229310_RS24165 or (ECP030229310_RS08825 and ECP030229310_RS19265)
   MetaNetX MNXR28664

103. isotetradecanoyl-1-acylglycerol-3-phosphate O-acyltransferase (ACOAAGPATI14), EC 2.3.1.51
   1-isotetradecanoyl-sn-glycerol 3-phosphate (12-methyl-tridecanoyl, iso-C14) + fa1coa,Iso-C14:0 CoA Isotetradecanoyl-CoA -> CoA + H+ + 1,2-diisotetradecanoyl-sn-glycerol 3-phosphate (12-methyl-tridecanoyl, iso-C14)  (cytosol)
   Genes: ECP030229310_RS19035
   MetaNetX MNXR28673

104. isotetradecanoyl-phosphatidate cytidylyltransferase (DASYNI14), EC 2.7.7.41
   CTP + H+ + 1,2-diisotetradecanoyl-sn-glycerol 3-phosphate (12-methyl-tridecanoyl, iso-C14) -> CDP-1,2-diisotetradecanoylglycerol (12-methyl-tridecanoyl, iso-C14) + Diphosphate  (cytosol)
   Genes: ECP030229310_RS03580 or ECP030229310_RS10730
   MetaNetX MNXR80503

105. isotetradecanoyl-CDPdiacylglycerolsn-glycerol-3-phosphate 3-phosphatidyltransferase (PGSAI14), EC 2.7.8.5
   CDP-1,2-diisotetradecanoylglycerol (12-methyl-tridecanoyl, iso-C14) + Glycerol 3-phosphate -> CMP + H+ + Phosphatidylglycerophosphate (12-methyltridecanoyl, iso-C14)  (cytosol)
   Genes: ECP030229310_RS10725 or ECP030229310_RS13385
   MetaNetX MNXR28718

106. isotetradecanoyl-Phosphatidylglycerophosphate phosphohydrolase (PGPPI14), EC 3.1.3.27
   H2O + Phosphatidylglycerophosphate (12-methyltridecanoyl, iso-C14) -> Phosphatidylglycerol (12-methyltridecanoyl, iso-C14) + phosphate  (cytosol)
   Genes: ECP030229310_RS04810 or ECP030229310_RS10210
   MetaNetX MNXR28724

107. isotetradecanoyl-CDPdiacylglycerol-serine O-phosphatidyltransferase (PSSAI14), EC 2.7.8.8
   CDP-1,2-diisotetradecanoylglycerol (12-methyl-tridecanoyl, iso-C14) + L-serine -> CMP + H+ + Phosphatidylserine (12-methyl-tridecanoyl, iso-C14)  (cytosol)
   Genes: ECP030229310_RS16660
   MetaNetX MNXR28685

108. isotetradecanoyl-phosphatidylserine decarboxylase (PSDI14), EC 4.1.1.65
   H+ + Phosphatidylserine (12-methyl-tridecanoyl, iso-C14) -> CO2 + Phosphatidylethanolamine (12-methyl-tridecanoyl, iso-C14)  (cytosol)
   Genes: ECP030229310_RS24755
   MetaNetX MNXR28691

109. isopentadecanoyl-glycerol-3-phosphate O-acyltransferase (G3PATI15), EC 2.3.1.15
   Glycerol 3-phosphate + H+ + fa3coa,Iso-C15:0 CoA Isopentadecanoyl-CoA -> 1-isopentadecanoyl-sn-glycerol 3-phosphate (13-methyl-tetradecanoyl, iso-C15) + CoA  (cytosol)
   Genes: ECP030229310_RS24165 or (ECP030229310_RS08825 and ECP030229310_RS19265)
   MetaNetX MNXR28665

110. isopentadecanoyl-1-acylglycerol-3-phosphate O-acyltransferase (ACOAAGPATI15), EC 2.3.1.51
   1-isopentadecanoyl-sn-glycerol 3-phosphate (13-methyl-tetradecanoyl, iso-C15) + fa3coa,Iso-C15:0 CoA Isopentadecanoyl-CoA -> CoA + H+ + 1,2-diisopentadecanoyl-sn-glycerol 3-phosphate (13-methyl-tetradecanoyl, iso-C15)  (cytosol)
   Genes: ECP030229310_RS19035
   MetaNetX MNXR28674

111. isopentadecanoyl-phosphatidate cytidylyltransferase (DASYNI15), EC 2.7.7.41
   CTP + H+ + 1,2-diisopentadecanoyl-sn-glycerol 3-phosphate (13-methyl-tetradecanoyl, iso-C15) -> CDP-1,2-diisopentadecanoylglycerol (13-methyl-tetradecanoyl, iso-C15) + Diphosphate  (cytosol)
   Genes: ECP030229310_RS03580 or ECP030229310_RS10730
   MetaNetX MNXR80504

112. isopentadecanoyl-CDPdiacylglycerolsn-glycerol-3-phosphate 3-phosphatidyltransferase (PGSAI15), EC 2.7.8.5
   CDP-1,2-diisopentadecanoylglycerol (13-methyl-tetradecanoyl, iso-C15) + Glycerol 3-phosphate -> CMP + H+ + Phosphatidylglycerophosphate (13-methyltetradecanoyl, iso-C15)  (cytosol)
   Genes: ECP030229310_RS13385 or ECP030229310_RS10725
   MetaNetX MNXR28719

113. isopentadecanoyl-Phosphatidylglycerophosphate phosphohydrolase (PGPPI15), EC 3.1.3.27
   H2O + Phosphatidylglycerophosphate (13-methyltetradecanoyl, iso-C15) -> Phosphatidylglycerol (13-methyltetradecanoyl, iso-C15) + phosphate  (cytosol)
   Genes: ECP030229310_RS04810 or ECP030229310_RS10210
   MetaNetX MNXR28725

114. isopentadecanoyl-CDPdiacylglycerol-serine O-phosphatidyltransferase (PSSAI15), EC 2.7.8.8
   CDP-1,2-diisopentadecanoylglycerol (13-methyl-tetradecanoyl, iso-C15) + L-serine -> CMP + H+ + Phosphatidylserine (13-methyl-tetradecanoyl, iso-C15)  (cytosol)
   Genes: ECP030229310_RS16660
   MetaNetX MNXR28686

115. isopentadecanoyl-phosphatidylserine decarboxylase (PSDI15), EC 4.1.1.65
   H+ + Phosphatidylserine (13-methyl-tetradecanoyl, iso-C15) -> CO2 + Phosphatidylethanolamine (13-methyl-tetradecanoyl, iso-C15)  (cytosol)
   Genes: ECP030229310_RS24755
   MetaNetX MNXR28692

116. isohexadecanoyl-glycerol-3-phosphate O-acyltransferase (G3PATI16), EC 2.3.1.15
   Glycerol 3-phosphate + H+ + fa6coa,Iso-C16:0 CoA Isohexadecanoyl-CoA -> 1-isohexadecanoyl-sn-glycerol 3-phosphate (14-methyl-pentadecanoyl, iso-C16) + CoA  (cytosol)
   Genes: ECP030229310_RS24165 or (ECP030229310_RS08825 and ECP030229310_RS19265)
   MetaNetX MNXR28667

117. isohexadecanoyl-1-acylglycerol-3-phosphate O-acyltransferase (ACOAAGPATI16), EC 2.3.1.51
   1-isohexadecanoyl-sn-glycerol 3-phosphate (14-methyl-pentadecanoyl, iso-C16) + fa6coa,Iso-C16:0 CoA Isohexadecanoyl-CoA -> CoA + H+ + 1,2-diisohexadecanoyl-sn-glycerol 3-phosphate (14-methyl-pentadecanoyl, iso-C16)  (cytosol)
   Genes: ECP030229310_RS19035
   MetaNetX MNXR28676

118. isohexadecanoyl-phosphatidate cytidylyltransferase (DASYNI16), EC 2.7.7.41
   CTP + H+ + 1,2-diisohexadecanoyl-sn-glycerol 3-phosphate (14-methyl-pentadecanoyl, iso-C16) -> CDP-1,2-diisohexadecanoylglycerol (14-methyl-pentadecanoyl, iso-C16) + Diphosphate  (cytosol)
   Genes: ECP030229310_RS03580 or ECP030229310_RS10730
   MetaNetX MNXR80506

119. isohexadecanoyl-CDPdiacylglycerolsn-glycerol-3-phosphate 3-phosphatidyltransferase (PGSAI16), EC 2.7.8.5
   CDP-1,2-diisohexadecanoylglycerol (14-methyl-pentadecanoyl, iso-C16) + Glycerol 3-phosphate -> CMP + H+ + Phosphatidylglycerophosphate (14-methylpentadecanoyl, iso-C16)  (cytosol)
   Genes: ECP030229310_RS13385 or ECP030229310_RS10725
   MetaNetX MNXR28721

120. isohexadecanoyl-Phosphatidylglycerophosphate phosphohydrolase (PGPPI16), EC 3.1.3.27
   H2O + Phosphatidylglycerophosphate (14-methylpentadecanoyl, iso-C16) -> Phosphatidylglycerol (14-methylpentadecanoyl, iso-C16) + phosphate  (cytosol)
   Genes: ECP030229310_RS04810 or ECP030229310_RS10210
   MetaNetX MNXR28727

121. isohexadecanoyl-CDPdiacylglycerol-serine O-phosphatidyltransferase (PSSAI16), EC 2.7.8.8
   CDP-1,2-diisohexadecanoylglycerol (14-methyl-pentadecanoyl, iso-C16) + L-serine -> CMP + H+ + Phosphatidylserine (14-methyl-pentadecanoyl, iso-C16)  (cytosol)
   Genes: ECP030229310_RS16660
   MetaNetX MNXR28688

122. isohexadecanoyl-phosphatidylserine decarboxylase (PSDI16), EC 4.1.1.65
   H+ + Phosphatidylserine (14-methyl-pentadecanoyl, iso-C16) -> CO2 + Phosphatidylethanolamine (14-methyl-pentadecanoyl, iso-C16)  (cytosol)
   Genes: ECP030229310_RS24755
   MetaNetX MNXR28694

123. isoheptadecanoyl-glycerol-3-phosphate O-acyltransferase (G3PATI17), EC 2.3.1.15
   Glycerol 3-phosphate + fa11coa, Iso-C17:0 CoA Isoheptadecanoyl-CoA -> 1-isoheptadecanoyl-sn-glycerol 3-phosphate (15-methyl-hexadecanoyl, iso-C17) + CoA  (cytosol)
   Genes: ECP030229310_RS24165 or (ECP030229310_RS08825 and ECP030229310_RS19265)
   MetaNetX MNXR28662

124. isoheptadecanoyl-1-acylglycerol-3-phosphate O-acyltransferase (ACOAAGPATI17), EC 2.3.1.51
   1-isoheptadecanoyl-sn-glycerol 3-phosphate (15-methyl-hexadecanoyl, iso-C17) + fa11coa, Iso-C17:0 CoA Isoheptadecanoyl-CoA -> CoA + 1,2-diisoheptadecanoyl-sn-glycerol 3-phosphate (15-methyl-hexadecanoyl, iso-C17)  (cytosol)
   Genes: ECP030229310_RS19035
   MetaNetX MNXR28672

125. isoheptadecanoyl-phosphatidate cytidylyltransferase (DASYNI17), EC 2.7.7.41
   CTP + H+ + 1,2-diisoheptadecanoyl-sn-glycerol 3-phosphate (15-methyl-hexadecanoyl, iso-C17) -> CDP-1,2-diisoheptadecanoylglycerol (15-methyl-hexadecanoyl, iso-C17) + Diphosphate  (cytosol)
   Genes: ECP030229310_RS10730 or ECP030229310_RS03580
   MetaNetX MNXR80501

126. isoheptadecanoyl-CDPdiacylglycerolsn-glycerol-3-phosphate 3-phosphatidyltransferase (PGSAI17), EC 2.7.8.5
   CDP-1,2-diisoheptadecanoylglycerol (15-methyl-hexadecanoyl, iso-C17) + Glycerol 3-phosphate -> CMP + H+ + Phosphatidylglycerophosphate (15-methyl-hexadecanoyl, iso-C17)  (cytosol)
   Genes: ECP030229310_RS10725 or ECP030229310_RS13385
   MetaNetX MNXR28716

127. isoheptadecanoyl-Phosphatidylglycerophosphate phosphohydrolase (PGPPI17), EC 3.1.3.27
   H2O + Phosphatidylglycerophosphate (15-methyl-hexadecanoyl, iso-C17) -> Phosphatidylglycerol (15-methyl-hexadecanoyl, iso-C17) + phosphate  (cytosol)
   Genes: ECP030229310_RS04810 or ECP030229310_RS10210
   MetaNetX MNXR28722

128. isoheptadecanoyl-CDPdiacylglycerol-serine O-phosphatidyltransferase (PSSAI17), EC 2.7.8.8
   CDP-1,2-diisoheptadecanoylglycerol (15-methyl-hexadecanoyl, iso-C17) + L-serine -> CMP + H+ + Phosphatidylserine (15-methyl-hexadecanoyl, iso-C17)  (cytosol)
   Genes: ECP030229310_RS16660
   MetaNetX MNXR28683

129. isoheptadecanoyl-phosphatidylserine decarboxylase (PSDI17), EC 4.1.1.65
   H+ + Phosphatidylserine (15-methyl-hexadecanoyl, iso-C17) -> CO2 + Phosphatidylethanolamine (15-methyl-hexadecanoyl, iso-C17)  (cytosol)
   Genes: ECP030229310_RS24755
   MetaNetX MNXR28689

130. Glycerol-3-Phosphate Dehydrogenase (NAD) (G3PD1), EC 1.1.1.94
   Glycerol 3-phosphate + NAD+ <-> Dihydroxyacetone phosphate + H+ + NADH  (cytosol)
   Genes: ECP030229310_RS21855
   MetaNetX MNXR2438

131. Alkaline Phosphatase (ALKP), EC 3.1.3.1
   Dihydroxyacetone phosphate + H2O -> glycerone + phosphate  (cytosol)
   Genes: ECP030229310_RS04630
   MetaNetX MNXR662

132. glycerol-3-phosphate dehydrogenase (NADP) (G3PD2), EC 1.1.1.94
   Glycerol 3-phosphate + NADP+ -> Dihydroxyacetone phosphate + H+ + NADPH  (cytosol)
   Genes: ECP030229310_RS21855
   Rhea 11099; KEGG R00844; MetaNetX MNXR99877

133. glycerol-3-phosphate dehydrogenase (ubiquinone-8) (G3PD5), EC 1.1.99.5
   Glycerol 3-phosphate + Ubiquinone-8 -> Dihydroxyacetone phosphate + Ubiquinol-8  (cytosol)
   Genes: ECP030229310_RS20810 or (ECP030229310_RS14970 and ECP030229310_RS14975)
   MetaNetX MNXR69074

134. glycerol-3-phosphate dehydrogenase (menaquinone-8) (G3PD6), EC 1.1.99.5
   Glycerol 3-phosphate + Menaquinone 8 -> Dihydroxyacetone phosphate + Menaquinol 8  (cytosol)
   Genes: ECP030229310_RS20810 or (ECP030229310_RS14970 and ECP030229310_RS14975)
   MetaNetX MNXR26706

135. glycerol-3-phosphate dehydrogenase (demethylmenaquinone-8) (G3PD7), EC 1.1.99.5
   2-Demethylmenaquinone 8 + Glycerol 3-phosphate -> 2-Demethylmenaquinol 8 + Dihydroxyacetone phosphate  (cytosol)
   Genes: ECP030229310_RS20810 or (ECP030229310_RS14975 and ECP030229310_RS14970)
   MetaNetX MNXR69075

136. glycerol 3 phosphate dehydrogenase FAD irreversible (G3PD8i)
   FAD + Glycerol 3-phosphate -> Dihydroxyacetone phosphate + FADH2  (cytosol)
   Genes: ECP030229310_RS14975 or ECP030229310_RS20810 or ECP030229310_RS14970

137. Phosphatidylserine syntase (n-C14:0) (PSSA140), EC 2.7.8.8
   CDP-1,2-ditetradecanoylglycerol + L-serine -> CMP + H+ + phosphatidylserine (ditetradecanoyl, n-C14:0)  (cytosol)
   Genes: ECP030229310_RS16660
   MetaNetX MNXR69813

138. Phosphatidylserine decarboxylase (n-C14:0) (PSD140), EC 4.1.1.65
   H+ + phosphatidylserine (ditetradecanoyl, n-C14:0) -> CO2 + phosphatidylethanolamine (ditetradecanoyl, n-C14:0)  (cytosol)
   Genes: ECP030229310_RS24755
   MetaNetX MNXR69802

139. 6-carboxyhexanoate-CoA ligase (CHCOAL), EC 6.2.1.14
   ATP + CoA + Pimelate -> AMP + Pimeloyl-CoA + Diphosphate  (cytosol)
   MetaNetX MNXR1141

140. diacylglycerol kinase (n-C12:0) (DAGK120), EC 2.7.1.107
   1,2-Diacyl-sn-glycerol (didodecanoyl, n-C12:0) + ATP -> ADP + H+ + 1,2-didodecanoyl-sn-glycerol 3-phosphate  (cytosol)
   Genes: ECP030229310_RS24170
   MetaNetX MNXR94179

141. diacylglycerol kinase (n-C14:0) (DAGK140), EC 2.7.1.107
   1,2-Diacyl-sn-glycerol (ditetradecanoyl, n-C14:0) + ATP -> ADP + H+ + 1,2-ditetradecanoyl-sn-glycerol 3-phosphate  (cytosol)
   Genes: ECP030229310_RS24170
   MetaNetX MNXR94180

142. diacylglycerol kinase (n-C14:1) (DAGK141), EC 2.7.1.107
   1,2-Diacyl-sn-glycerol (ditetradec-7-enoyl, n-C14:1) + ATP -> ADP + H+ + 1,2-ditetradec-7-enoyl-sn-glycerol 3-phosphate  (cytosol)
   Genes: ECP030229310_RS24170
   MetaNetX MNXR94181

143. diacylglycerol kinase (n-C16:0) (DAGK160), EC 2.7.1.107
   1,2-Diacyl-sn-glycerol (dihexadecanoyl, n-C16:0) + ATP -> ADP + H+ + 1,2-dihexadecanoyl-sn-glycerol 3-phosphate  (cytosol)
   Genes: ECP030229310_RS24170
   MetaNetX MNXR82117

144. diacylglycerol kinase (n-C16:1) (DAGK161), EC 2.7.1.107
   1,2-Diacyl-sn-glycerol (dihexadec-9-enoyl, n-C16:1) + ATP -> ADP + H+ + 1,2-dihexadec-9-enoyl-sn-glycerol 3-phosphate  (cytosol)
   Genes: ECP030229310_RS24170
   MetaNetX MNXR94182

145. diacylglycerol kinase (n-C18:0) (DAGK180), EC 2.7.1.107
   1,2-Diacyl-sn-glycerol (dioctadecanoyl, n-C18:0) + ATP -> ADP + H+ + 1,2-dioctadecanoyl-sn-glycerol 3-phosphate  (cytosol)
   Genes: ECP030229310_RS24170
   MetaNetX MNXR94183

146. diacylglycerol kinase (n-C18:1) (DAGK181), EC 2.7.1.107
   1,2-Diacyl-sn-glycerol (dioctadec-11-enoyl, n-C18:1) + ATP -> ADP + H+ + 1,2-dioctadec-11-enoyl-sn-glycerol 3-phosphate  (cytosol)
   Genes: ECP030229310_RS24170
   MetaNetX MNXR94184

147. Glycerophosphodiester Phosphodiesterase (Glycerophosphocholine) (GPDDA1), EC 3.1.4.2, 3.1.4.46
   sn-Glycero-3-phosphocholine + H2O -> Choline + Glycerol 3-phosphate + H+  (cytosol)
   Genes: ECP030229310_RS20920 or ECP030229310_RS14960
   Rhea 16064; KEGG R01030; MetaNetX MNXR100410

148. anteisoheptadecanoyl-Diacylglycerol kinase (IAHDGK), EC 2.7.1.107
   1,2-Dianteisoheptadecanoyl-sn-glycerol + ATP -> ADP + H+ + 1,2-dianteisoheptadecanoyl-sn-glycerol 3-phosphate (14-methyl-hexadecanoyl, anteiso-C17)  (cytosol)
   Genes: ECP030229310_RS24170
   MetaNetX MNXR28711

149. anteisopentadecanoyl-Diacylglycerol kinase (IAPDGK), EC 2.7.1.107
   1,2-Dianteisopentadecanoyl-sn-glycerol + ATP -> ADP + H+ + 1,2-dianteisopentadecanoyl-sn-glycerol 3-phosphate (12-methyl-tetradecanoyl, anteiso-C15)  (cytosol)
   Genes: ECP030229310_RS24170
   MetaNetX MNXR28714

150. isoheptadecanoyl-Diacylglycerol kinase (IHDGK), EC 2.7.1.107
   1,2-Diisoheptadecanoyl-sn-glycerol + ATP -> ADP + H+ + 1,2-diisoheptadecanoyl-sn-glycerol 3-phosphate (15-methyl-hexadecanoyl, iso-C17)  (cytosol)
   Genes: ECP030229310_RS24170
   MetaNetX MNXR28710

151. isohexadecanoyl-Diacylglycerol kinase (IHXDGK), EC 2.7.1.107
   1,2-Diisohexadecanoyl-sn-glycerol + ATP -> ADP + H+ + 1,2-diisohexadecanoyl-sn-glycerol 3-phosphate (14-methyl-pentadecanoyl, iso-C16)  (cytosol)
   Genes: ECP030229310_RS24170
   MetaNetX MNXR28715

152. isopentadecanoyl-Diacylglycerol kinase (IPDGK), EC 2.7.1.107
   1,2-Diisopentadecanoyl-sn-glycerol + ATP -> ADP + H+ + 1,2-diisopentadecanoyl-sn-glycerol 3-phosphate (13-methyl-tetradecanoyl, iso-C15)  (cytosol)
   Genes: ECP030229310_RS24170
   MetaNetX MNXR28713

153. isotetradecanoyl-Diacylglycerol kinase (ITDGK), EC 2.7.1.107
   1,2-Diisotetradecanoyl-sn-glycerol + ATP -> ADP + H+ + 1,2-diisotetradecanoyl-sn-glycerol 3-phosphate (12-methyl-tridecanoyl, iso-C14)  (cytosol)
   Genes: ECP030229310_RS24170
   MetaNetX MNXR28712

154. Lysophospholipase L1 (2-acylglycerophosphoethanolamine, n-C12:0) (LPLIPAL1E120), EC 3.1.1.5
   1-Acyl-sn-glycero-3-phosphoethanolamine (n-C12:0) + H2O -> laurate + sn-Glycero-3-phosphoethanolamine + H+  (cytosol)
   Genes: ECP030229310_RS23015
   MetaNetX MNXR94194

155. Glycerophosphodiester phosphodiesterase (Glycerophosphoethanolamine) (GPDDA2), EC 3.1.4.46
   sn-Glycero-3-phosphoethanolamine + H2O -> Ethanolamine + Glycerol 3-phosphate + H+  (cytosol)
   Genes: ECP030229310_RS20920 or ECP030229310_RS14960
   MetaNetX MNXR2803

156. Lysophospholipase L1 (2-acylglycerophosphoethanolamine, n-C14:0) (LPLIPAL1E140), EC 3.1.1.5
   1-Acyl-sn-glycero-3-phosphoethanolamine (n-C14:0) + H2O -> sn-Glycero-3-phosphoethanolamine + H+ + tetradecanoate (n-C14:0)  (cytosol)
   Genes: ECP030229310_RS23015
   MetaNetX MNXR3277

157. Lysophospholipase L1 (2-acylglycerophosphoethanolamine, n-C14:1) (LPLIPAL1E141), EC 3.1.1.5
   1-Acyl-sn-glycero-3-phosphoethanolamine (n-C14:1) + H2O -> sn-Glycero-3-phosphoethanolamine + H+ + tetradecenoate (n-C14:1)  (cytosol)
   Genes: ECP030229310_RS23015
   MetaNetX MNXR94195

158. Lysophospholipase L1 (2-acylglycerophosphoethanolamine, n-C16:0) (LPLIPAL1E160), EC 3.1.1.5
   1-Acyl-sn-glycero-3-phosphoethanolamine (n-C16:0) + H2O -> sn-Glycero-3-phosphoethanolamine + H+ + Hexadecanoate (n-C16:0)  (cytosol)
   Genes: ECP030229310_RS23015
   MetaNetX MNXR3279

159. Lysophospholipase L1 (2-acylglycerophosphoethanolamine, n-C16:1) (LPLIPAL1E161), EC 3.1.1.5
   1-Acyl-sn-glycero-3-phosphoethanolamine (n-C16:1) + H2O -> sn-Glycero-3-phosphoethanolamine + H+ + Hexadecenoate (n-C16:1)  (cytosol)
   Genes: ECP030229310_RS23015
   MetaNetX MNXR94196

160. Lysophospholipase L1 (2-acylglycerophosphoethanolamine, n-C18:0) (LPLIPAL1E180), EC 3.1.1.5
   1-Acyl-sn-glycero-3-phosphoethanolamine (n-C18:0) + H2O -> sn-Glycero-3-phosphoethanolamine + H+ + octadecanoate (n-C18:0)  (cytosol)
   Genes: ECP030229310_RS23015
   MetaNetX MNXR80382

161. Lysophospholipase L1 (2-acylglycerophosphoethanolamine, n-C18:1) (LPLIPAL1E181), EC 3.1.1.5
   1-Acyl-sn-glycero-3-phosphoethanolamine (n-C18:1) + H2O -> sn-Glycero-3-phosphoethanolamine + H+ + octadecenoate (n-C18:1)  (cytosol)
   Genes: ECP030229310_RS23015
   MetaNetX MNXR80383

162. Lysophospholipase L1 (2-acylglycerophosphoglycerol, n-C12:0) (LPLIPAL1G120), EC 3.1.1.5
   1-Acyl-sn-glycero-3-phosphoglycerol (n-C12:0) + H2O -> laurate + Glycerophosphoglycerol + H+  (cytosol)
   Genes: ECP030229310_RS23015
   MetaNetX MNXR94197

163. Glycerophosphodiester phosphodiesterase (Glycerophosphoglycerol) (GPDDA4), EC 3.1.4.46
   Glycerophosphoglycerol + H2O -> Glycerol 3-phosphate + Glycerol + H+  (cytosol)
   Genes: ECP030229310_RS20920 or ECP030229310_RS14960
   MetaNetX MNXR69183

164. Lysophospholipase L1 (2-acylglycerophosphoglycerol, n-C14:0) (LPLIPAL1G140), EC 3.1.1.5
   1-Acyl-sn-glycero-3-phosphoglycerol (n-C14:0) + H2O -> Glycerophosphoglycerol + H+ + tetradecanoate (n-C14:0)  (cytosol)
   Genes: ECP030229310_RS23015
   MetaNetX MNXR94198

165. Lysophospholipase L1 (2-acylglycerophosphoglycerol, n-C14:1) (LPLIPAL1G141), EC 3.1.1.5
   1-Acyl-sn-glycero-3-phosphoglycerol (n-C14:1) + H2O -> Glycerophosphoglycerol + H+ + tetradecenoate (n-C14:1)  (cytosol)
   Genes: ECP030229310_RS23015
   MetaNetX MNXR94199

166. Lysophospholipase L1 (2-acylglycerophosphoglycerol, n-C16:0) (LPLIPAL1G160), EC 3.1.1.5
   1-Acyl-sn-glycero-3-phosphoglycerol (n-C16:0) + H2O -> Glycerophosphoglycerol + H+ + Hexadecanoate (n-C16:0)  (cytosol)
   Genes: ECP030229310_RS23015
   MetaNetX MNXR94200

167. Lysophospholipase L1 (2-acylglycerophosphoglycerol, n-C16:1) (LPLIPAL1G161), EC 3.1.1.5
   1-Acyl-sn-glycero-3-phosphoglycerol (n-C16:1) + H2O -> Glycerophosphoglycerol + H+ + Hexadecenoate (n-C16:1)  (cytosol)
   Genes: ECP030229310_RS23015
   MetaNetX MNXR94201

168. Lysophospholipase L1 (2-acylglycerophosphoglycerol, n-C18:0) (LPLIPAL1G180), EC 3.1.1.5
   1-Acyl-sn-glycero-3-phosphoglycerol (n-C18:0) + H2O -> Glycerophosphoglycerol + H+ + octadecanoate (n-C18:0)  (cytosol)
   Genes: ECP030229310_RS23015
   MetaNetX MNXR94202

169. Lysophospholipase L1 (2-acylglycerophosphoglycerol, n-C18:1) (LPLIPAL1G181), EC 3.1.1.5
   1-Acyl-sn-glycero-3-phosphoglycerol (n-C18:1) + H2O -> Glycerophosphoglycerol + H+ + octadecenoate (n-C18:1)  (cytosol)
   Genes: ECP030229310_RS23015
   MetaNetX MNXR69346

170. Lysophospholipase L2 (2-acylglycerophosphotidate, n-C12:0) (LPLIPAL2A120), EC 3.1.1.5
   2-dodecanoyl-sn-glycerol 3-phosphate + H2O -> laurate + Glycerol 3-phosphate + 2 H+  (cytosol)
   Genes: ECP030229310_RS23015
   MetaNetX MNXR69347

171. Lysophospholipase L2 (2-acylglycerophosphotidate, n-C14:0) (LPLIPAL2A140), EC 3.1.1.5
   2-tetradecanoyl-sn-glycerol 3-phosphate + H2O -> Glycerol 3-phosphate + 2 H+ + tetradecanoate (n-C14:0)  (cytosol)
   Genes: ECP030229310_RS23015
   MetaNetX MNXR69348

172. Lysophospholipase L2 (2-acylglycerophosphotidate, n-C14:1) (LPLIPAL2A141), EC 3.1.1.5
   2-tetradec-7-enoyl-sn-glycerol 3-phosphate + H2O -> Glycerol 3-phosphate + 2 H+ + tetradecenoate (n-C14:1)  (cytosol)
   Genes: ECP030229310_RS23015
   MetaNetX MNXR69349

173. Lysophospholipase L2 (2-acylglycerophosphotidate, n-C16:0) (LPLIPAL2A160), EC 3.1.1.5
   2-hexadecanoyl-sn-glycerol 3-phosphate + H2O -> Glycerol 3-phosphate + 2 H+ + Hexadecanoate (n-C16:0)  (cytosol)
   Genes: ECP030229310_RS23015
   MetaNetX MNXR83224

174. Lysophospholipase L2 (2-acylglycerophosphotidate, n-C16:1) (LPLIPAL2A161), EC 3.1.1.5
   2-hexadec-9-enoyl-sn-glycerol 3-phosphate + H2O -> Glycerol 3-phosphate + 2 H+ + Hexadecenoate (n-C16:1)  (cytosol)
   Genes: ECP030229310_RS23015
   MetaNetX MNXR80385

175. Lysophospholipase L2 (2-acylglycerophosphotidate, n-C18:0) (LPLIPAL2A180), EC 3.1.1.5
   2-octadecanoyl-sn-glycerol 3-phosphate + H2O -> Glycerol 3-phosphate + 2 H+ + octadecanoate (n-C18:0)  (cytosol)
   Genes: ECP030229310_RS23015
   MetaNetX MNXR83225

176. Lysophospholipase L2 (2-acylglycerophosphotidate, n-C18:1) (LPLIPAL2A181), EC 3.1.1.5
   2-octadec-11-enoyl-sn-glycerol 3-phosphate + H2O -> Glycerol 3-phosphate + 2 H+ + octadecenoate (n-C18:1)  (cytosol)
   Genes: ECP030229310_RS23015
   MetaNetX MNXR69352

177. Lysophospholipase L2 (2-acylglycerophosphoethanolamine, n-C12:0) (LPLIPAL2E120), EC 3.1.1.5
   2-Acyl-sn-glycero-3-phosphoethanolamine (n-C12:0) + H2O -> laurate + sn-Glycero-3-phosphoethanolamine + H+  (cytosol)
   Genes: ECP030229310_RS23015
   MetaNetX MNXR94217

178. Lysophospholipase L2 (2-acylglycerophosphoethanolamine, n-C14:0) (LPLIPAL2E140), EC 3.1.1.5
   2-Acyl-sn-glycero-3-phosphoethanolamine (n-C14:0) + H2O -> sn-Glycero-3-phosphoethanolamine + H+ + tetradecanoate (n-C14:0)  (cytosol)
   Genes: ECP030229310_RS23015
   MetaNetX MNXR3312

179. Lysophospholipase L2 (2-acylglycerophosphoethanolamine, n-C14:1) (LPLIPAL2E141), EC 3.1.1.5
   2-Acyl-sn-glycero-3-phosphoethanolamine (n-C14:1) + H2O -> sn-Glycero-3-phosphoethanolamine + H+ + tetradecenoate (n-C14:1)  (cytosol)
   Genes: ECP030229310_RS23015
   MetaNetX MNXR94218

180. Lysophospholipase L2 (2-acylglycerophosphoethanolamine, n-C16:0) (LPLIPAL2E160), EC 3.1.1.5
   2-Acyl-sn-glycero-3-phosphoethanolamine (n-C16:0) + H2O -> sn-Glycero-3-phosphoethanolamine + H+ + Hexadecanoate (n-C16:0)  (cytosol)
   Genes: ECP030229310_RS23015
   MetaNetX MNXR69370

181. Lysophospholipase L2 (2-acylglycerophosphoethanolamine, n-C16:1) (LPLIPAL2E161), EC 3.1.1.5
   2-Acyl-sn-glycero-3-phosphoethanolamine (n-C16:1) + H2O -> sn-Glycero-3-phosphoethanolamine + H+ + Hexadecenoate (n-C16:1)  (cytosol)
   Genes: ECP030229310_RS23015
   MetaNetX MNXR94219

182. Lysophospholipase L2 (2-acylglycerophosphoethanolamine, n-C18:0) (LPLIPAL2E180), EC 3.1.1.5
   2-Acyl-sn-glycero-3-phosphoethanolamine (n-C18:0) + H2O -> sn-Glycero-3-phosphoethanolamine + H+ + octadecanoate (n-C18:0)  (cytosol)
   Genes: ECP030229310_RS23015
   MetaNetX MNXR69371

183. Lysophospholipase L2 (2-acylglycerophosphoethanolamine, n-C18:1) (LPLIPAL2E181), EC 3.1.1.5
   2-Acyl-sn-glycero-3-phosphoethanolamine (n-C18:1) + H2O -> sn-Glycero-3-phosphoethanolamine + H+ + octadecenoate (n-C18:1)  (cytosol)
   Genes: ECP030229310_RS23015
   MetaNetX MNXR94220

184. Lysophospholipase L2 (2-acylglycerophosphoglycerol, n-C12:0) (LPLIPAL2G120), EC 3.1.1.5
   2-Acyl-sn-glycero-3-phosphoglycerol (n-C12:0) + H2O -> laurate + Glycerophosphoglycerol + H+  (cytosol)
   Genes: ECP030229310_RS23015
   MetaNetX MNXR94221

185. Lysophospholipase L2 (2-acylglycerophosphoglycerol, n-C14:0) (LPLIPAL2G140), EC 3.1.1.5
   2-Acyl-sn-glycero-3-phosphoglycerol (n-C14:0) + H2O -> Glycerophosphoglycerol + H+ + tetradecanoate (n-C14:0)  (cytosol)
   Genes: ECP030229310_RS23015
   MetaNetX MNXR94222

186. Lysophospholipase L2 (2-acylglycerophosphoglycerol, n-C14:1) (LPLIPAL2G141), EC 3.1.1.5
   2-Acyl-sn-glycero-3-phosphoglycerol (n-C14:1) + H2O -> Glycerophosphoglycerol + H+ + tetradecenoate (n-C14:1)  (cytosol)
   Genes: ECP030229310_RS23015
   MetaNetX MNXR94223

187. Lysophospholipase L2 (2-acylglycerophosphoglycerol, n-C16:0) (LPLIPAL2G160), EC 3.1.1.5
   2-Acyl-sn-glycero-3-phosphoglycerol (n-C16:0) + H2O -> Glycerophosphoglycerol + H+ + Hexadecanoate (n-C16:0)  (cytosol)
   Genes: ECP030229310_RS23015
   MetaNetX MNXR94224

188. Lysophospholipase L2 (2-acylglycerophosphoglycerol, n-C16:1) (LPLIPAL2G161), EC 3.1.1.5
   2-Acyl-sn-glycero-3-phosphoglycerol (n-C16:1) + H2O -> Glycerophosphoglycerol + H+ + Hexadecenoate (n-C16:1)  (cytosol)
   Genes: ECP030229310_RS23015
   MetaNetX MNXR94225

189. Lysophospholipase L2 (2-acylglycerophosphoglycerol, n-C18:0) (LPLIPAL2G180), EC 3.1.1.5
   2-Acyl-sn-glycero-3-phosphoglycerol (n-C18:0) + H2O -> Glycerophosphoglycerol + H+ + octadecanoate (n-C18:0)  (cytosol)
   Genes: ECP030229310_RS23015
   MetaNetX MNXR94226

190. Lysophospholipase L2 (2-acylglycerophosphoglycerol, n-C18:1) (LPLIPAL2G181), EC 3.1.1.5
   2-Acyl-sn-glycero-3-phosphoglycerol (n-C18:1) + H2O -> Glycerophosphoglycerol + H+ + octadecenoate (n-C18:1)  (cytosol)
   Genes: ECP030229310_RS23015
   MetaNetX MNXR94227